AGORA2 Streptococcus pneumoniae 2082170: Tryptophan metabolism
Organism: Streptococcus pneumoniae 2082170
8 reactions and 10 genes.

reaction | equation | compartment | EC | gene rule | PMID
anthranilate synthase | chorismate + L-glutamine → anthranilate + L-glutamate + H+ + Pyruvate | cytosol | 4.1.3.27 | 914146.3.2016_1.peg | -
anthranilate phosphoribosyltransferase | anthranilate + 5-Phospho-alpha-D-ribose 1-diphosphate → Diphosphate + N-(5-Phospho-D-ribosyl)anthranilate | cytosol | 2.4.2.18 | 914146.3.2014_5.peg | -
phosphoribosylanthranilate isomerase | N-(5-Phospho-D-ribosyl)anthranilate ⇌ 1-(2-Carboxyphenylamino)-1-deoxy-D-ribulose 5-phosphate | cytosol | 5.3.1.24 | 914146.3.2012_6.peg | -
indole-3-glycerol-phosphate synthase | 1-(2-Carboxyphenylamino)-1-deoxy-D-ribulose 5-phosphate + H+ → C-(3-Indolyl)-glycerol 3-phosphate + CO2 + H2O | cytosol | 4.1.1.48 | 914146.3.2013_9.peg | -
tryptophan synthase (indoleglycerol phosphate) | C-(3-Indolyl)-glycerol 3-phosphate + L-serine → Glyceraldehyde 3-phosphate + H2O + L-tryptophan | cytosol | 4.2.1.20 | 914146.3.2010_10.peg or 914146.3.2011_11.peg | -
(1S,2R)-1-C-(indol-3-yl)glycerol 3-phosphate | C-(3-Indolyl)-glycerol 3-phosphate ⇌ Glyceraldehyde 3-phosphate + Indole | cytosol | 4.2.1.20 | AMCSP18_RS13070 and AMCSP18_RS13065 | -
tryptophan synthase (indole) | Indole + L-serine → H2O + L-tryptophan | cytosol | 4.2.1.122, 4.2.1.20 | AMCSP18_RS13065 and AMCSP18_RS13070 | -
anthranilate synthase 2 | chorismate + Ammonium → anthranilate + H2O + H+ + Pyruvate | cytosol | 4.1.3.27 | AMCSP18_RS13095 and AMCSP18_RS13090 | -